One subsystem of 1262992.0 (lanl/friendlyNets), a genome-scale metabolic model of Firmicutes bacterium CAG:83: 10 reactions and 3 genes.
The model file names no subsystems; reactions are grouped by the subsystem or pathway that their identifiers have in BiGG, VMH, KEGG or MetaCyc, so a group may be only a fragment of its pathway.

1. (3R)-3-Hydroxypalmitoyl-[acyl-carrier-protein]:NADP+ oxidoreductase, EC 1.1.1.100, 2.3.1.85, 2.3.1.86
   R-3-hydroxypalmitoyl-acyl-carrierprotein- + NADP <=> 3-oxohexadecanoyl-acp + NADPH  (cytosol)
   Genes: CCX74265.1

2. (3R)-3-Hydroxydodecanoyl-[acyl-carrier-protein]:NADP+ oxidoreductase, EC 1.1.1.100, 2.3.1.85, 2.3.1.86
   D-3-Hydroxydodecanoyl-[acp] + NADP <=> 3-oxododecanoyl-acp + NADPH  (cytosol)
   Genes: CCX74265.1

3. (3R)-3-Hydroxydecanoyl-[acyl-carrier-protein]:NADP+ oxidoreductase, EC 1.1.1.100, 2.3.1.85, 2.3.1.86
   (R)-3-Hydroxydecanoyl-[acyl-carrier protein] + NADP <=> 3-oxodecanoyl-acp + NADPH + H+  (cytosol)
   Genes: CCX74265.1

4. (3R)-3-Hydroxyhexanoyl-[acyl-carrier-protein]:NADP+ oxidoreductase, EC 1.1.1.100, 2.3.1.85, 2.3.1.86
   D-3-Hydroxyhexanoyl-[acp] + NADP <=> 3-Oxohexanoyl-[acp] + NADPH  (cytosol)
   Genes: CCX74265.1

5. Malonyl-CoA:[acyl-carrier-protein] S-malonyltransferase, EC 2.3.1.39, 2.3.1.85, 2.3.1.86
   Malonyl-CoA + H+ + ACP <=> Malonyl-acyl-carrierprotein- + CoA  (cytosol)
   Genes: CCX72479.1

6. (3R)-3-Hydroxybutanoyl-[acyl-carrier protein]:NADP+ oxidoreductase, EC 1.1.1.100, 2.3.1.85, 2.3.1.86
   (R)-3-Hydroxybutanoyl-[acyl-carrier protein] + NADP <=> Acetoacetyl-ACP + NADPH  (cytosol)
   Genes: CCX74265.1

7. Palmitate:CoA ligase (AMP-forming), EC 6.2.1.3
   ATP + CoA + Palmitate => Palmitoyl-CoA + PPi + AMP + H+  (cytosol)
   Genes: CCX75166.1

8. (3R)-3-Hydroxytetradecanoyl-[acyl-carrier-protein]:NADP+ oxidoreductase, EC 1.1.1.100, 2.3.1.85, 2.3.1.86
   HMA + NADP <=> 3-oxotetradecanoyl-acp + NADPH  (cytosol)
   Genes: CCX74265.1

9. acetyl-CoA:[acyl-carrier-protein] S-acetyltransferase, EC 2.3.1.179, 2.3.1.180, 2.3.1.38
   Acetyl-CoA + ACP <=> Acetyl-ACP + CoA  (cytosol)
   Genes: CCX72479.1

10. (3R)-3-Hydroxyoctanoyl-[acyl-carrier-protein]:NADP+ oxidoreductase, EC 1.1.1.100, 2.3.1.85, 2.3.1.86
   (R)-3-Hydroxyoctanoyl-[acyl-carrier protein] + NADP <=> 3-oxooctanoyl-acp + NADPH + H+  (cytosol)
   Genes: CCX74265.1

Subsystem: Fatty acid biosynthesis